One subsystem of B_thetaiotaomicron_VPI5482 (cumbof/muODE), a genome-scale metabolic model of an organism or community that the file does not name: 4 reactions and 8 genes.

reaction | equation | compartment | EC | gene rule | PMID
dTTP:alpha-D-glucose-1-phosphate thymidylyltransferase | Glucose-1-phosphate + TTP <-> PPi + dTDPglucose | cytosol | 2.7.7.24 | NC_004663_1_2070 or NC_004663_1_471 | -
dTDPglucose 4,6-hydro-lyase | dTDPglucose -> H2O + dTDP-4-oxo-6-deoxy-D-glucose | cytosol | 4.2.1.46 | NC_004663_1_2069 or NC_004663_1_474 | -
dTDP-4-amino-4,6-dideoxy-D-galactose:2-oxoglutarate aminotransferase | 2-Oxoglutarate + dTDP-4-amino-4,6-dideoxy-D-galactose <-> L-Glutamate + dTDP-4-oxo-6-deoxy-D-glucose | cytosol | 2.6.1.33 | NC_004663_1_2948 or NC_004663_1_3462 | -
dTDP-4-amino-4,6-dideoxy-D-glucose acetyltransferase | Acetyl-CoA + dTDP-4-amino-4,6-dideoxy-D-galactose -> H+ + CoA + dTDP-4-acetamido-4,6-dideoxy-D-galactose | cytosol | 4.6.1.12 | NC_004663_1_3987 or NC_004663_1_810 | -

Genes: NC_004663_1_2070, NC_004663_1_471, NC_004663_1_2069, NC_004663_1_474, NC_004663_1_2948, NC_004663_1_3462, NC_004663_1_3987, NC_004663_1_810

Subsystem: dTDP-N-acetylthomosamine biosynthesis